KB1 (AGStecher/OMM12-Resource): (-)-dehydrodiconiferyl alcohol degradation
Organism: Enterococcus faecalis
5 reactions and 2 genes.

reaction | equation | compartment | EC | gene rule | PMID
Benzaldehyde:NAD+ oxidoreductase | H2O + NAD + Benzaldehyde ⇌ 2 H+ + NADH + Benzoate | cytosol | 1.2.1.29 | QQR11082_1 or QQR12626_1 | -
Gentisate aldehyde:NAD+ oxidoreductase | H2O + NAD + Gentisate aldehyde ⇌ 2 H+ + NADH + Gentisate | cytosol | 1.2.1.29 | QQR11082_1 or QQR12626_1 | -
4-Hydroxyphenylacetaldehyde:NAD+ oxidoreductase | H2O + NAD + 4-Hydroxyphenylacetaldehyde ⇌ 2 H+ + NADH + 4-Hydroxyphenylacetate | cytosol | 1.2.1.29 | QQR11082_1 or QQR12626_1 | -
3,4-Dihydroxyphenylacetaldehyde:NAD+ oxidoreductase | H2O + NAD + Protocatechuatealdehyde ⇌ 2 H+ + NADH + Homoprotocatechuate | cytosol | 1.2.1.29 | QQR11082_1 or QQR12626_1 | -
p-cumic aldehyde:NAD+ oxidoreductase | H2O + NAD + Cuminaldehyde ⇌ 2 H+ + NADH + p-Cumate | cytosol | 1.2.1.29 | QQR11082_1 or QQR12626_1 | -

Genes: QQR11082_1, QQR12626_1